Glycerophospholipid metabolism in Latilactobacillus curvatus
Subsystem of Latilactobacillus_curvatus_ELA204092__testmultiplegenomes.RAST.fbamodel (TheMEMOLab/SalmonMicrobialGenomeAtlas_SMGA), a genome-scale metabolic model of Latilactobacillus curvatus. It holds 5 reactions and 6 genes.
The model file names no subsystems; reactions are grouped by the subsystem or pathway that their identifiers have in BiGG, VMH, KEGG or MetaCyc, so a group may be only a fragment of its pathway.

reaction | equation | compartment | EC | gene rule | PMID
rxn00758_c0: sn-Glycero-3-phosphocholine glycerophosphohydrolase | H2O + Glycerophosphocholine → H+ + Glycerol-3-phosphate + Choline | cytosol_0 | 3.1.4.2, 3.1.4.46 | Latilactobacillus_curvatus_ELA204092__testmultiplegenomes.RAST.CDS.316 or Latilactobacillus_curvatus_ELA204092__testmultiplegenomes.RAST.CDS.1602 or Latilactobacillus_curvatus_ELA204092__testmultiplegenomes.RAST.CDS.1122 or Latilactobacillus_curvatus_ELA204092__testmultiplegenomes.RAST.CDS.666 | -
rxn00612_c0: sn-Glycerol-3-phosphate:NADP+ 2-oxidoreductase | NADP + Glycerol-3-phosphate ⇌ NADPH + H+ + Glycerone-phosphate | cytosol_0 | 1.1.1.94 | Latilactobacillus_curvatus_ELA204092__testmultiplegenomes.RAST.CDS.360 | -
rxn00611_c0: sn-Glycerol-3-phosphate:NAD+ 2-oxidoreductase | NAD + Glycerol-3-phosphate ⇌ NADH + H+ + Glycerone-phosphate | cytosol_0 | 1.1.1.8, 1.1.1.94 | Latilactobacillus_curvatus_ELA204092__testmultiplegenomes.RAST.CDS.360 | -
rxn00616_c0: sn-Glycerol-3-phosphate:(acceptor) 2-oxidoreductase | FAD + H+ + Glycerol-3-phosphate ⇌ Glycerone-phosphate + FADH2 | cytosol_0 | 1.1.5.3, 1.1.99.5 | Latilactobacillus_curvatus_ELA204092__testmultiplegenomes.RAST.CDS.718 | -
rxn01073_c0: sn-Glycero-3-phosphoethanolamine glycerophosphohydrolase | H2O + Glycerophosphoethanolamine → H+ + Glycerol-3-phosphate + Aminoethanol | cytosol_0 | 3.1.4.2, 3.1.4.46 | Latilactobacillus_curvatus_ELA204092__testmultiplegenomes.RAST.CDS.666 or Latilactobacillus_curvatus_ELA204092__testmultiplegenomes.RAST.CDS.1122 or Latilactobacillus_curvatus_ELA204092__testmultiplegenomes.RAST.CDS.1602 or Latilactobacillus_curvatus_ELA204092__testmultiplegenomes.RAST.CDS.316 | -

Genes: Latilactobacillus_curvatus_ELA204092__testmultiplegenomes.RAST.CDS.360, Latilactobacillus_curvatus_ELA204092__testmultiplegenomes.RAST.CDS.718, Latilactobacillus_curvatus_ELA204092__testmultiplegenomes.RAST.CDS.316, Latilactobacillus_curvatus_ELA204092__testmultiplegenomes.RAST.CDS.1602, Latilactobacillus_curvatus_ELA204092__testmultiplegenomes.RAST.CDS.1122, Latilactobacillus_curvatus_ELA204092__testmultiplegenomes.RAST.CDS.666